One subsystem of HOT1A3_RAST_annotation_nogap_model_SEED_model (wosnat/HOT1A3-model), a genome-scale metabolic model of an organism or community that the file does not name: 4 reactions and 6 genes.
The model file names no subsystems; reactions are grouped by the subsystem or pathway that their identifiers have in BiGG, VMH, KEGG or MetaCyc, so a group may be only a fragment of its pathway.

1. Cyclohexa-1,5-dienecarbonyl-CoA hydro-lyase, EC 4.2.1.100
   H2O + Cyclohexa-1,5-dienecarbonyl-CoA ⇌ 6-Hydroxycyclohex-1-enecarbonyl-CoA  (cytosol_0)
   Genes: ACZ81_RS07385

2. rxn03871, EC 3.1.2.-
   H2O + 2-Oxocyclohexane-1-carbonyl-CoA ⇌ 2 H+ + Pimeloyl-CoA  (cytosol_0)
   Genes: ACZ81_RS16350

3. 4-Carboxymethylbut-3-en-4-olide enol-lactonohydrolase, EC 3.1.1.24
   H2O + 3-oxoadipate-enol-lactone → H+ + 3-Oxoadipate  (cytosol_0)
   Genes: ACZ81_RS18750 or ACZ81_RS01215

4. Succinyl-CoA:3-oxoadipate CoA-transferase, EC 2.8.3.6
   5 H+ + Succinyl-CoA + 3-Oxoadipate ⇌ Succinate + 3-Oxoadipyl-CoA  (cytosol_0)
   Genes: ACZ81_RS10085 or ACZ81_RS10090

Subsystem: Benzoate degradation